Chlorocyclohexane and chlorobenzene degradation in Listeria monocytogenes
Subsystem of 1639.993 (emmamglass/PATHGENN), a genome-scale metabolic model of Listeria monocytogenes. It holds 7 reactions and 4 genes.
The model file names no subsystems; reactions are grouped by the subsystem or pathway that their identifiers have in BiGG, VMH, KEGG or MetaCyc, so a group may be only a fragment of its pathway.
The model names genes by KEGG entries, such as lmt:LMRG_00333. These are probably homologs, not this organism's own genes.

1. rxn03706, EC 1.13.11.2
   4-Chlorocatechol + O2 -> 5-Chloro-2-hydroxymuconic semialdehyde + H+  (cytosol)
   Genes: lmt:LMRG_00333

2. 26DICHDIOX-RXN, EC 1.13.11.-
   2,6-Dichlorohydroquinone + H2O + O2 <-> Cl- + 2-Chloromaleylacetate + 2 H+  (cytosol)
   Genes: pig:EGT29_02090

3. 4-carboxymethylenebut-2-en-4-olide lactonohydrolase, EC 3.1.1.45
   trans-4-Carboxymethylenebut-2-en-4-olide + H2O <-> Maleylacetate + H+  (cytosol)
   Genes: chiz:HQ393_15120 or llu:AKJ09_01258

4. 4-Carboxymethylenebut-2-en-4-olide lactonohydrolase, EC 3.1.1.45
   4-Carboxymethylenebut-2-en-4-olide + H2O <-> H+ + Maleylacetate  (cytosol)
   Genes: chiz:HQ393_15120 or llu:AKJ09_01258

5. 4-carboxymethylenebut-2-en-4-olide lactonohydrolase, EC 3.1.1.45
   2,5-Dichloro-carboxymethylenebut-2-en-4-olide + H2O -> 2,5-Dichloro-4-oxohex-2-enedioate + H+  (cytosol)
   Genes: chiz:HQ393_15120 or llu:AKJ09_01258

6. 2,3,5-trichlorodienelactone lactonohydrolase, EC 3.1.1.45
   2,3,5-Trichlorodienelactone + H2O -> 2,3,5-Trichloromaleylacetate + H+  (cytosol)
   Genes: chiz:HQ393_15120 or llu:AKJ09_01258

7. Protoanemonin lactonohydrolase, EC 3.1.1.45
   Protoanemonin + H2O <-> cis-Acetylacrylate + H+  (cytosol)
   Genes: chiz:HQ393_15120 or llu:AKJ09_01258

Genes: lmt:LMRG_00333, pig:EGT29_02090, chiz:HQ393_15120, llu:AKJ09_01258